bin29.mdl (vicru93/Community-scale-metabolic-modelling-in-AD): Fatty Acid Degradation
Organism: an organism or community that the file does not name
8 reactions and 2 genes.
The model file names no subsystems; reactions are grouped by the subsystem or pathway that their identifiers have in BiGG, VMH, KEGG or MetaCyc, so a group may be only a fragment of its pathway.

- FAD + H+ + Lauroyl-CoA ⇌ FADH2 + (2E)-Dodecenoyl-CoA in the cytosol. Lauroyl-CoA:(acceptor) 2,3-oxidoreductase (EC 1.3.99.13, 1.3.3.6, 1.3.99.-, 1.3.99.3), encoded by bin29.fa_assembly.RAST.CDS.2587. Rhea 31042; KEGG R03857; MetaNetX MNXR95299.
- NADH + H+ + (2E)-Tetradecenoyl-CoA → NAD + Myristoyl-CoA in the cytosol. acyl-CoA dehydrogenase (tetradecanoyl-CoA), encoded by bin29.fa_assembly.RAST.CDS.2587 and bin29.fa_assembly.RAST.CDS.2587_mRNA. MetaNetX MNXR95315.
- FAD + H+ + Decanoyl-CoA ⇌ FADH2 + (2E)-Decenoyl-CoA in the cytosol. Decanoyl-CoA:(acceptor) 2,3-oxidoreductase (EC 1.3.99.13, 1.3.3.6, 1.3.99.-, 1.3.99.3), encoded by bin29.fa_assembly.RAST.CDS.2587. Rhea 28357; KEGG R04754; MetaNetX MNXR109095.
- Crotonyl-CoA + FADH2 → FAD + H+ + Butyryl-CoA in the cytosol. Butanoyl-CoA:oxygen 2-oxidoreductase (EC 1.3.3.6, 1.3.8.1, 1.3.99.2, 1.3.99.3, 1.3.99.-), encoded by bin29.fa_assembly.RAST.CDS.2587. Rhea 30734, 24007; KEGG R01175; MetaNetX MNXR95302.
- FAD + H+ + Palmitoyl-CoA ⇌ FADH2 + (2E)-Hexadecenoyl-CoA in the cytosol. Palmitoyl-CoA:oxygen 2-oxidoreductase (EC 1.3.3.6, 1.3.8.9, 1.3.99.3, 1.3.99.13, 1.3.99.-), encoded by bin29.fa_assembly.RAST.CDS.2587. Rhea 30750; KEGG R01279; MetaNetX MNXR95301.
- FAD + H+ + Hexanoyl-CoA ⇌ FADH2 + (2E)-Hexenoyl-CoA in the cytosol. Hexanoyl-CoA:(acceptor) 2,3-oxidoreductase (EC 1.3.3.6, 1.3.8.1, 1.3.99.3, 1.3.99.13, 1.3.99.-), encoded by bin29.fa_assembly.RAST.CDS.2587. Rhea 31210; KEGG R04751; MetaNetX MNXR109093.
- FAD + H+ + Octanoyl-CoA ⇌ FADH2 + (2E)-Octenoyl-CoA in the cytosol. Octanoyl-CoA:oxygen 2-oxidoreductase (EC 1.3.99.13, 1.3.3.6, 1.3.99.-, 1.3.99.3), encoded by bin29.fa_assembly.RAST.CDS.2587. Rhea 30946; KEGG R03777; MetaNetX MNXR95304.
- NADH + H+ + (2E)-Octenoyl-CoA → NAD + Octanoyl-CoA in the cytosol. acyl-CoA dehydrogenase (octanoyl-CoA), encoded by bin29.fa_assembly.RAST.CDS.2587 and bin29.fa_assembly.RAST.CDS.2587_mRNA. MetaNetX MNXR95310.